One subsystem of 382_genome (pavan-kumar-s/community_modelling), a genome-scale metabolic model of an organism or community that the file does not name: 3 reactions and 4 genes.

1. L-serine ammonia-lyase, EC 4.3.1.19, 4.2.1.16
   L-Serine => Pyruvate + NH3  (cytosol)
   Genes: NODE_1_376542_377903 or NODE_1_1409034_1410398 or NODE_1_1816836_1815850 or NODE_1_2514776_2516317

2. L-Serine hydro-lyase (deaminating), EC 4.3.1.17, 4.2.1.13
   L-Serine <=> H2O + Dehydroalanine  (cytosol)
   Genes: NODE_1_376542_377903 or NODE_1_1409034_1410398 or NODE_1_1816836_1815850

3. 2-Aminoacrylate aminohydrolase, EC 4.3.1.17, 4.2.1.13
   H2O + Dehydroalanine => Pyruvate + NH3  (cytosol)
   Genes: NODE_1_376542_377903 or NODE_1_1409034_1410398 or NODE_1_1816836_1815850

Subsystem: L-serine degradation